# Phenylalanine, tyrosine and tryptophan biosynthesis - Burkholderia sp. FERM BP-3421
KEGG pathway burf00400
Organism: Burkholderia sp. FERM BP-3421 (Prokaryotes > Bacteria > Betaproteobacteria > Burkholderia)
Genes are placed on KEGG's reference pathway by orthology. The organism may not use every step.
Only part of this genome's gene assignments is listed here.
Class: Metabolism > Amino acid metabolism

## Tryptophan biosynthesis, chorismate => tryptophan (module M00023, complete in this genome)
1) Chorismate => Anthranilate. Chorismate + Ammonia <=> Anthranilate + Pyruvate + H2O (R00985, EC 4.1.3.27). Catalysed by anthranilate synthase component I: trpE (Bsp3421_006431); anthranilate synthase component II: Bsp3421_006430. Alternatively: Chorismate + L-Glutamine <=> Anthranilate + Pyruvate + L-Glutamate (R00986, EC 4.1.3.27). Catalysed by anthranilate synthase component I: trpE; anthranilate synthase component II: Bsp3421_006430.
2) Anthranilate <=> N-(5-Phospho-D-ribosyl)anthranilate. Reaction R01073.
3) N-(5-Phospho-D-ribosyl)anthranilate <=> 1-(2-Carboxyphenylamino)-1-deoxy-D-ribulose 5-phosphate. Reaction R03509.
4) 1-(2-Carboxyphenylamino)-1-deoxy-D-ribulose 5-phosphate <=> Indoleglycerol phosphate. Reaction R03508.
5) Indoleglycerol phosphate <=> L-Tryptophan. L-Serine + Indoleglycerol phosphate <=> L-Tryptophan + D-Glyceraldehyde 3-phosphate + H2O (R02722, EC 4.2.1.20). Catalysed by tryptophan synthase alpha chain: trpA (Bsp3421_002722).

## Phenylalanine biosynthesis, chorismate => phenylpyruvate => phenylalanine (module M00024, complete in this genome)
1) Chorismate <=> Prephenate (R01715, EC 5.4.99.5). Catalysed by chorismate mutase / prephenate dehydratase: pheA (Bsp3421_003449).
2) Prephenate => Phenylpyruvate. Prephenate <=> Phenylpyruvate + H2O + CO2 (R01373, EC 4.2.1.51, 4.2.1.91). Catalysed by cyclohexadienyl dehydratase: Bsp3421_006054; chorismate mutase / prephenate dehydratase: pheA.
3) Phenylpyruvate <=> L-Phenylalanine. L-Phenylalanine + 2-Oxoglutarate <=> Phenylpyruvate + L-Glutamate (R00694, EC 2.6.1.57). Catalysed by aromatic-amino-acid transaminase: Bsp3421_001834, Bsp3421_003019.

## Further reactions
* 3-Dehydroquinate <=> 3-Dehydroshikimate. 3-Dehydroquinate <=> 3-Dehydroshikimate + H2O (R03084, EC 4.2.1.10). Catalysed by 3-dehydroquinate dehydratase II: aroQ (Bsp3421_001313), aroQ (Bsp3421_006510).
* 3-Dehydroshikimate <=> Shikimate. Shikimate + NADP+ <=> 3-Dehydroshikimate + NADPH + H+ (R02413, EC 1.1.1.25). Catalysed by shikimate dehydrogenase: aroE (Bsp3421_006516).
* 5-O-(1-Carboxyvinyl)-3-phosphoshikimate => Chorismate. 5-O-(1-Carboxyvinyl)-3-phosphoshikimate <=> Chorismate + Orthophosphate (R01714, EC 4.2.3.5). Catalysed by chorismate synthase: aroC (Bsp3421_004549).
* 3-(4-Hydroxyphenyl)pyruvate <=> L-Tyrosine. L-Tyrosine + 2-Oxoglutarate <=> 3-(4-Hydroxyphenyl)pyruvate + L-Glutamate (R00734, EC 2.6.1.57). Catalysed by aromatic-amino-acid transaminase: Bsp3421_001834, Bsp3421_003019.
* Prephenate => L-Arogenate. Oxaloacetate + L-Arogenate <=> L-Aspartate + Prephenate (R01731, EC 2.6.1.57). Catalysed by aromatic-amino-acid transaminase: Bsp3421_001834, Bsp3421_003019.
* L-Arogenate => L-Phenylalanine. L-Arogenate <=> L-Phenylalanine + H2O + CO2 (R00691, EC 4.2.1.51, 4.2.1.91). Catalysed by cyclohexadienyl dehydratase: Bsp3421_006054; chorismate mutase / prephenate dehydratase: pheA.
* Indoleglycerol phosphate <=> Indole. Indoleglycerol phosphate <=> Indole + D-Glyceraldehyde 3-phosphate (R02340, EC 4.2.1.20). Catalysed by tryptophan synthase alpha chain: trpA.
* Indole => L-Tryptophan. L-Serine + Indole <=> L-Tryptophan + H2O (R00674, EC 4.2.1.20). Catalysed by tryptophan synthase alpha chain: trpA.
* L-Phenylalanine => L-Tyrosine. Tetrahydrobiopterin + L-Phenylalanine + Oxygen <=> Dihydrobiopterin + L-Tyrosine + H2O (R01795, EC 1.14.16.1). Catalysed by phenylalanine-4-hydroxylase: phhA (Bsp3421_006023).
* 6-Deoxy-5-ketofructose 1-phosphate + L-Aspartate 4-semialdehyde => 2-Amino-3,7-dideoxy-D-threo-hept-6-ulosonic acid. L-Aspartate 4-semialdehyde + 6-Deoxy-5-ketofructose 1-phosphate <=> 2-Amino-3,7-dideoxy-D-threo-hept-6-ulosonic acid + Hydroxypyruvaldehyde phosphate (R08568, EC 2.2.1.10). Catalysed by fructose-bisphosphate aldolase / 2-amino-3,7-dideoxy-D-threo-hept-6-ulosonate synthase: Bsp3421_002909.

## Modules complete in this genome
* Shikimate pathway, phosphoenolpyruvate + erythrose-4P => chorismate (M00022)
* Tryptophan biosynthesis, chorismate => tryptophan (M00023)
* Phenylalanine biosynthesis, chorismate => phenylpyruvate => phenylalanine (M00024)
* Tyrosine biosynthesis, chorismate => HPP => tyrosine (M00025)
